Unassigned in Bacteroides uniformis ATCC 8492
Subsystem of Bacteroides uniformis ATCC 8492 (zimmmermann-kogadeeva-group/GEMsembler), a genome-scale metabolic model of Bacteroides uniformis ATCC 8492. It holds 4 reactions and 6 genes.

- proton + Oxaloacetate -> carbon dioxide + pyruvate in the cytoplasm. Oxaloacetate Decarboxylase (EC 1.1.1.38, 1.1.1.40, 4.1.1.-, 4.1.1.3), encoded by (411479.1.peg.1383 and 411479.1.peg.1384 and 411479.1.peg.1385) or 411479.1.peg.3566. KEGG R00219.
- ATP + D-glycerate -> 3-Phospho-D-glycerate + ADP + proton in the cytoplasm. ATP:(R)-Glycerate 3-Phosphotransferase Ec:2.7.1.31, encoded by 411479.1.peg.2287.
- Isocitrate + Nicotinamide adenine dinucleotide phosphate <-> oxalatosuccinate(3-) + proton + Nicotinamide adenine dinucleotide phosphate - reduced in the cytoplasm. Isocitrate:NADP+ Oxidoreductase (Decarboxylating) Ec:1.1.1.42, encoded by 411479.1.peg.1811. KEGG R01899.
- oxalatosuccinate(3-) + proton -> 2-Oxoglutarate + carbon dioxide in the cytoplasm. Oxalosuccinate:NADP+ Oxidoreductase (Decarboxylating) Ec:1.1.1.42, encoded by 411479.1.peg.1811. KEGG R00268.

Genes: 411479.1.peg.1383, 411479.1.peg.1384, 411479.1.peg.1385, 411479.1.peg.3566, 411479.1.peg.1811, 411479.1.peg.2287